A KEGG organism pathway
Organism: Rhododendron vialii (Eukaryotes > Plants > Eudicots > Heath family) (part 5 of 13)
Genes are placed on KEGG's reference pathway by orthology. The organism may not use every step.

[Reaction sequence 48]
2) (Glc)2 (GlcNAc)2 (Man)9 (Asn)1 <=> (Glc)1 (GlcNAc)2 (Man)9 (Asn)1. H2O + G00171 <=> D-Glucose + G00010 (R05980, EC 3.2.1.207). Catalysed by mannosyl-oligosaccharide alpha-1,3-glucosidase: 131302743.
3) (Glc)1 (GlcNAc)2 (Man)9 (Asn)1 <=> (GlcNAc)2 (Man)9 (Asn)1. H2O + G00010 <=> D-Glucose + G00011 (R05981, EC 3.2.1.207). Catalysed by mannosyl-oligosaccharide alpha-1,3-glucosidase: 131302743.
4) (GlcNAc)2 (Man)9 (Asn)1 <=> (GlcNAc)2 (Man)8 (Asn)1. H2O + G00011 <=> D-Mannose + G10694 (R06722, EC 3.2.1.209). Catalysed by endoplasmic reticulum Man9GlcNAc2 1,2-alpha-mannosidase: 131315863.
5) (GlcNAc)2 (Man)8 (Asn)1 <=> (GlcNAc)2 (Man)5 (Asn)1. G10694 + 3 H2O <=> G00012 + 3 D-Mannose (R12479, EC 3.2.1.113). Catalysed by mannosyl-oligosaccharide alpha-1,2-mannosidase: 131297978.

[Reaction sequence 49]
1) D-Glucose 1-phosphate <=> UDP-glucose. UTP + D-Glucose 1-phosphate <=> Diphosphate + UDP-glucose (R00289, EC 2.7.7.64, 2.7.7.9). Catalysed by UTP--glucose-1-phosphate uridylyltransferase: 131298320, 131302695, 131334232; UDP-sugar pyrophosphorylase: 131307323; UTP---glucose-1-phosphate uridylyltransferase: 131300979.
2) UDP-glucose <=> Amylose. UDP-glucose + Amylose <=> UDP + Amylose (R00292, EC 2.4.1.242). Catalysed by granule-bound starch synthase: 131316490, 131319862.
3) From the substrate of step 1: D-Glucose 1-phosphate <=> ADP-glucose. ATP + D-Glucose 1-phosphate <=> Diphosphate + ADP-glucose (R00948, EC 2.7.7.27). Catalysed by glucose-1-phosphate adenylyltransferase: 131301797, 131309939, 131316914, 131325189, 131328548, 131331002.
4) ADP-glucose <=> Amylose. ADP-glucose + Amylose <=> ADP + Amylose (R02421, EC 2.4.1.21, 2.4.1.242). Catalysed by starch synthase: 131303352, 131312404, 131315288, 131319812, 131332821, 131335095; granule-bound starch synthase: 131316490, 131319862.
5) Amylose <=> Starch (R02110, EC 2.4.1.18). Catalysed by 1,4-alpha-glucan branching enzyme: 131322320, 131323284, 131330839.

[Reaction sequence 50]
1) GTP <=> (8S)-3',8-Cyclo-7,8-dihydroguanosine 5'-triphosphate. GTP + S-Adenosyl-L-methionine + Reduced acceptor <=> (8S)-3',8-Cyclo-7,8-dihydroguanosine 5'-triphosphate + 5'-Deoxyadenosine + L-Methionine + Acceptor (R09394, EC 4.1.99.22). Catalysed by GTP 3',8-cyclase: 131320388.
2) (8S)-3',8-Cyclo-7,8-dihydroguanosine 5'-triphosphate <=> Precursor Z. (8S)-3',8-Cyclo-7,8-dihydroguanosine 5'-triphosphate + H2O <=> Precursor Z + Diphosphate (R11372, EC 4.6.1.17). Catalysed by cyclic pyranopterin monophosphate synthase: 131304421, 131307058.
3) Precursor Z <=> Molybdopterin. Precursor Z + 2 Thiocarboxy-[sulfur-carrier protein] <=> Molybdopterin + 2 Sulfur-carrier protein (R09395, EC 2.8.1.12). Catalysed by molybdopterin synthase catalytic subunit: 131312525.
4) Molybdopterin <=> Adenylated molybdopterin. ATP + Molybdopterin <=> Diphosphate + Adenylated molybdopterin (R09726, EC 2.7.7.75). Catalysed by gephyrin: 131306342.
5) Adenylated molybdopterin <=> Molybdoenzyme molybdenum cofactor. Adenylated molybdopterin + Molybdate <=> Molybdoenzyme molybdenum cofactor + AMP + H2O (R09735, EC 2.10.1.1). Catalysed by gephyrin: 131306342.

[Reaction sequence 51]
1) IMP <=> N6-(1,2-Dicarboxyethyl)-AMP. GTP + IMP + L-Aspartate <=> GDP + Orthophosphate + N6-(1,2-Dicarboxyethyl)-AMP (R01135, EC 6.3.4.4). Catalysed by adenylosuccinate synthase: 131322206.
2) N6-(1,2-Dicarboxyethyl)-AMP <=> AMP. N6-(1,2-Dicarboxyethyl)-AMP <=> Fumarate + AMP (R01083, EC 4.3.2.2). Catalysed by adenylosuccinate lyase: 131300137.
3) AMP <=> ADP. ATP + AMP <=> 2 ADP (R00127, EC 2.7.4.3). Catalysed by adenylate kinase: 131304295, 131307372, 131307373, 131309957, 131311280, 131320293, 131326666, 131335139; adenylate kinase: 131317037, 131336078.
4) ADP <=> ATP. ATP + NDP <=> ADP + Nucleoside triphosphate (R00331, EC 2.7.4.6). Catalysed by nucleoside-diphosphate kinase: 131311566, 131317910, 131333496, 131334455.

[Reaction sequence 52]
1) Tetrahydrofolate <=> 5,10-Methylenetetrahydrofolate. Reaction R00945 (131306733, 131308780, 131316115, 131326301, 131331908, 131331991, 131335636), as in step 6 of reaction sequence 14.
2) 5,10-Methylenetetrahydrofolate <=> 5,10-Methenyltetrahydrofolate. 5,10-Methylenetetrahydrofolate + NADP+ <=> 5,10-Methenyltetrahydrofolate + NADPH (R01220, EC 1.5.1.5). Catalysed by methylenetetrahydrofolate dehydrogenase (NADP+) / methenyltetrahydrofolate cyclohydrolase: 131298354, 131301782, 131318027, 131336222.
3) 5,10-Methenyltetrahydrofolate <=> 10-Formyltetrahydrofolate. 5,10-Methenyltetrahydrofolate + H2O <=> 10-Formyltetrahydrofolate + H+ (R01655, EC 3.5.4.9). Catalysed by methylenetetrahydrofolate dehydrogenase (NADP+) / methenyltetrahydrofolate cyclohydrolase: 131298354, 131301782, 131318027, 131336222.
4) 10-Formyltetrahydrofolate <=> Tetrahydrofolate. Tetrahydrofolate + Formate + ATP <=> ADP + Orthophosphate + 10-Formyltetrahydrofolate (R00943, EC 6.3.4.3). Catalysed by formate--tetrahydrofolate ligase: 131336164.

[Reaction sequence 53]
1) 9'-cis-Neoxanthin <=> Xanthoxin. 9'-cis-Neoxanthin + Oxygen <=> Xanthoxin + C25-Allenic-apo-aldehyde (R06952, EC 1.13.11.51). Catalysed by 9-cis-epoxycarotenoid dioxygenase: 131300386, 131314459, 131323483, 131329484, 131332912, 131333078, 131333181, 131333365.
2) New starting compound: 9-cis-Violaxanthin <=> Xanthoxin. 9-cis-Violaxanthin + Oxygen <=> Xanthoxin + C25-Epoxy-apo-aldehyde (R06953, EC 1.13.11.51). Catalysed by 9-cis-epoxycarotenoid dioxygenase: 131300386, 131314459, 131323483, 131329484, 131332912, 131333078, 131333181, 131333365.
3) Xanthoxin <=> Abscisic aldehyde. Xanthoxin + NAD+ <=> Abscisic aldehyde + NADH + H+ (R06954, EC 1.1.1.288). Catalysed by xanthoxin dehydrogenase: 131334732.
4) Abscisic aldehyde <=> Abscisate. Abscisic aldehyde + H2O + Oxygen <=> Abscisate + Hydrogen peroxide (R06957, EC 1.2.3.14). Catalysed by abscisic-aldehyde oxidase: 131312477.

[Reaction sequence 54]
1) Phosphoenolpyruvate <=> Oxaloacetate. Reaction R00345 (131300866, 131321745, 131323397, 131331530), as in step 1 of reaction sequence 38.
2) Oxaloacetate <=> (S)-Malate. (S)-Malate + NADP+ <=> Oxaloacetate + NADPH + H+ (R00343, EC 1.1.1.82). Catalysed by malate dehydrogenase (NADP+): 131318959.
3) (S)-Malate <=> Pyruvate + CO2. (S)-Malate + NADP+ <=> Pyruvate + CO2 + NADPH + H+ (R00216, EC 1.1.1.40). Catalysed by malate dehydrogenase (oxaloacetate-decarboxylating)(NADP+): 131309878, 131320128, 131325467, 131333219.
4) Pyruvate <=> Phosphoenolpyruvate. Reaction R00206 (131313533, 131322650), as in step 8 of reaction sequence 38.

[Reaction sequence 55]
1) Glycine + Lipoylprotein <=> [Protein]-S8-aminomethyldihydrolipoyllysine + CO2 (R03425, EC 1.4.4.2). Catalysed by glycine cleavage system P protein (glycine dehydrogenase): 131306713, 131334905.
2) [Protein]-S8-aminomethyldihydrolipoyllysine + Tetrahydrofolate <=> Dihydrolipoylprotein + 5,10-Methylenetetrahydrofolate + Ammonia (R04125, EC 2.1.2.10). Catalysed by glycine cleavage system T protein (aminomethyltransferase): 131315275.
3) Dihydrolipoylprotein <=> Lipoylprotein. Dihydrolipoylprotein + NAD+ <=> Lipoylprotein + NADH + H+ (R03815, EC 1.8.1.4). Catalysed by dihydrolipoyl dehydrogenase: 131316395, 131322272, 131325634.
4) From the substrate of step 2: Glycine + Tetrahydrofolate <=> Ammonia + 5,10-Methylenetetrahydrofolate. Reaction R01221 (131306713, 131334905, 131316395, 131322272, 131325634, 131315275, 131333719, 131333720), as in step 10 of reaction sequence 14.

[Reaction sequence 56]
1) 3-Methyl-2-oxobutanoic acid + Acetyl-CoA <=> alpha-Isopropylmalate. alpha-Isopropylmalate + CoA <=> Acetyl-CoA + 3-Methyl-2-oxobutanoic acid + H2O (R01213, EC 2.3.3.13). Catalysed by 2-isopropylmalate synthase: 131300076, 131321683, 131321685.
2) alpha-Isopropylmalate => (2R,3S)-3-Isopropylmalate. alpha-Isopropylmalate <=> 2-Isopropylmaleate + H2O (R03968, EC 4.2.1.33). Catalysed by 3-isopropylmalate/(R)-2-methylmalate dehydratase large subunit: 131321995, 131334530; 3-isopropylmalate/(R)-2-methylmalate dehydratase small subunit: 131333030. Then: (2R,3S)-3-Isopropylmalate <=> 2-Isopropylmaleate + H2O (R04001, EC 4.2.1.33). Catalysed by 3-isopropylmalate/(R)-2-methylmalate dehydratase large subunit: 131321995, 131334530; 3-isopropylmalate/(R)-2-methylmalate dehydratase small subunit: 131333030.
3) (2R,3S)-3-Isopropylmalate <=> 4-Methyl-2-oxopentanoate. (2R,3S)-3-Isopropylmalate + NAD+ <=> (2S)-2-Isopropyl-3-oxosuccinate + NADH + H+ (R04426, EC 1.1.1.85). Catalysed by 3-isopropylmalate dehydrogenase: 131335368. Then: 4-Methyl-2-oxopentanoate + CO2 <=> (2S)-2-Isopropyl-3-oxosuccinate (R01652). Non-enzymatic.

[Reaction sequence 57 (genes listed for only part of it)]
1) Acetyl-CoA <=> Malonyl-CoA. ATP + Acetyl-CoA + HCO3- <=> ADP + Orthophosphate + Malonyl-CoA (R00742, EC 6.4.1.2). Catalysed by acetyl-CoA carboxylase, biotin carboxylase subunit: 131318551; acetyl-CoA carboxylase carboxyl transferase subunit alpha: 131324812, 131325958; acetyl-CoA carboxylase biotin carboxyl carrier protein: 131299197, 131310949; acetyl-CoA carboxylase / biotin carboxylase 1: 131334042.
2) Malonyl-CoA <=> Malonyl-[acyl-carrier protein]. Malonyl-CoA + Acyl-carrier protein <=> CoA + Malonyl-[acyl-carrier protein] (R01626, EC 2.3.1.39). Catalysed by [acyl-carrier-protein] S-malonyltransferase: 131314266.
3) From the substrate of step 1: Acetyl-CoA <=> Acetyl-[acyl-carrier protein]. Reaction R01624. No gene is listed for this step.
4) Acetyl-[acyl-carrier protein] + Malonyl-[acyl-carrier protein] <=> Acetoacetyl-[acp]. Reaction R04355 (131312416, 131317935, 131317936, 131319814, 131319999, 131327011, 131328931), as in step 1 of reaction sequence 1.
Alternative to steps 3-4: Acetyl-CoA + Malonyl-[acyl-carrier protein] <=> Acetoacetyl-[acp]. Acetyl-CoA + Malonyl-[acyl-carrier protein] <=> Acetoacetyl-[acp] + CoA + CO2 (R10707, EC 2.3.1.180). Catalysed by 3-oxoacyl-[acyl-carrier-protein] synthase III: 131320551, 131332337.

[Reaction sequence 58]
1) sn-Glycerol 3-phosphate <=> 1-Acyl-sn-glycerol 3-phosphate. sn-Glycerol 3-phosphate + Acyl-CoA <=> 1-Acyl-sn-glycerol 3-phosphate + CoA (R00851, EC 2.3.1.15). Catalysed by glycerol-3-phosphate O-acyltransferase: 131308600; glycerol-3-phosphate O-acyltransferase 3/4: 131308470, 131325550; glycerol-3-phosphate acyltransferase: 131314406, 131320427, 131325745, 131326115, 131329895, 131329897, 131332438.
2) 1-Acyl-sn-glycerol 3-phosphate <=> Phosphatidate. Phosphatidate + CoA <=> 1-Acyl-sn-glycerol 3-phosphate + Acyl-CoA (R02241, EC 2.3.1.51). Catalysed by 1-acyl-sn-glycerol-3-phosphate acyltransferase: 131303410; lysocardiolipin and lysophospholipid acyltransferase: 131325683, 131331078; lysophospholipid acyltransferase: 131332329; lysophosphatidic acid acyltransferase / lysophosphatidylinositol acyltransferase: 131314600, 131320813, 131333438; TAG lipase / steryl ester hydrolase / phospholipase A2 / LPA acyltransferase: 131318610, 131324348.
3) Phosphatidate <=> 1,2-Diacyl-sn-glycerol. Phosphatidate + H2O <=> 1,2-Diacyl-sn-glycerol + Orthophosphate (R02239, EC 3.1.3.4). Catalysed by phosphatidate phosphatase LPIN: 131325840, 131331193.
4) 1,2-Diacyl-sn-glycerol <=> Triacylglycerol. Triacylglycerol + CoA <=> 1,2-Diacyl-sn-glycerol + Acyl-CoA (R02251, EC 2.3.1.20). Catalysed by diacylglycerol O-acyltransferase 1: 131325398; diacylglycerol O-acyltransferase 2, plant: 131299049, 131304251, 131304252; diacylglycerol O-acyltransferase 3, plant: 131324347; diacylglycerol/phytol O-acyltransferase: 131303886, 131303887, 131327418.

[Reaction sequence 59]
1) Octanoyl-[acp] <=> [Lipoyl-carrier protein E2]-N6-octanoyl-L-lysine. Octanoyl-[acp] + Lipoyl-carrier protein E2 <=> [Lipoyl-carrier protein E2]-N6-octanoyl-L-lysine + Acyl-carrier protein (R12427, EC 2.3.1.181). Catalysed by lipoyl(octanoyl) transferase: 131298091, 131328291.
2) [Lipoyl-carrier protein E2]-N6-octanoyl-L-lysine <=> Enzyme N6-(dihydrolipoyl)lysine. [Lipoyl-carrier protein E2]-N6-octanoyl-L-lysine + [Fe-S] cluster scaffold protein carrying a [4Fe-4S]2+ cluster + 2 S-Adenosyl-L-methionine + 2 Reduced [2Fe-2S] ferredoxin + 8 H+ <=> Enzyme N6-(dihydrolipoyl)lysine + [Fe-S] cluster scaffold protein + 2 Hydrogen sulfide + 4 Fe2+ + 2 L-Methionine + 2 5'-Deoxyadenosine + 2 Oxidized [2Fe-2S] ferredoxin (R12423, EC 2.8.1.8). Catalysed by lipoyl synthase: 131329021, 131333655.
3) From the substrate of step 1: Octanoyl-[acp] <=> [Glycine cleavage system H]-N6-octanoyl-L-lysine. Octanoyl-[acp] + Glycine cleavage system H <=> [Glycine cleavage system H]-N6-octanoyl-L-lysine + Acyl-carrier protein (R12428, EC 2.3.1.181). Catalysed by lipoyl(octanoyl) transferase: 131298091, 131328291; lipoyl(octanoyl) transferase 2: 131317565.
4) [Glycine cleavage system H]-N6-octanoyl-L-lysine <=> Dihydrolipoylprotein. [Glycine cleavage system H]-N6-octanoyl-L-lysine + [Fe-S] cluster scaffold protein carrying a [4Fe-4S]2+ cluster + 2 S-Adenosyl-L-methionine + 2 Reduced [2Fe-2S] ferredoxin + 8 H+ <=> Dihydrolipoylprotein + [Fe-S] cluster scaffold protein + 2 Hydrogen sulfide + 4 Fe2+ + 2 L-Methionine + 2 5'-Deoxyadenosine + 2 Oxidized [2Fe-2S] ferredoxin (R12424, EC 2.8.1.8). Catalysed by lipoyl synthase: 131329021, 131333655.

[Reaction sequence 60]
1) D-Fructose 6-phosphate <=> D-Glucosamine 6-phosphate. L-Glutamine + D-Fructose 6-phosphate <=> L-Glutamate + D-Glucosamine 6-phosphate (R00768, EC 2.6.1.16). Catalysed by glutamine---fructose-6-phosphate transaminase (isomerizing): 131333338.
2) D-Glucosamine 6-phosphate <=> N-Acetyl-D-glucosamine 6-phosphate. Acetyl-CoA + D-Glucosamine 6-phosphate <=> CoA + N-Acetyl-D-glucosamine 6-phosphate (R02058, EC 2.3.1.4). Catalysed by glucosamine-phosphate N-acetyltransferase: 131318902, 131319620.
3) N-Acetyl-D-glucosamine 6-phosphate <=> N-Acetyl-alpha-D-glucosamine 1-phosphate (R08193, EC 5.4.2.3). Catalysed by phosphoacetylglucosamine mutase: 131301073, 131307600.
4) N-Acetyl-alpha-D-glucosamine 1-phosphate <=> UDP-N-acetyl-alpha-D-glucosamine. UTP + N-Acetyl-alpha-D-glucosamine 1-phosphate <=> Diphosphate + UDP-N-acetyl-alpha-D-glucosamine (R00416, EC 2.7.7.23). Catalysed by UDP-N-acetylglucosamine/UDP-N-acetylgalactosamine diphosphorylase: 131313033.

[Reaction sequence 61]
1) Chorismate <=> Prephenate (R01715, EC 5.4.99.5). Catalysed by chorismate mutase: 131302301, 131311727, 131333883.
2) Prephenate <=> L-Arogenate. Oxaloacetate + L-Arogenate <=> L-Aspartate + Prephenate (R01731, EC 2.6.1.78). Catalysed by bifunctional aspartate aminotransferase and glutamate/aspartate-prephenate aminotransferase: 131298190, 131298191, 131324330. Alternatively: L-Arogenate + 2-Oxoglutarate <=> Prephenate + L-Glutamate (R07276, EC 2.6.1.79). Catalysed by bifunctional aspartate aminotransferase and glutamate/aspartate-prephenate aminotransferase: 131298190, 131298191, 131324330.
3) L-Arogenate <=> L-Phenylalanine. L-Arogenate <=> L-Phenylalanine + H2O + CO2 (R00691, EC 4.2.1.51, 4.2.1.91). Catalysed by arogenate/prephenate dehydratase: 131310800, 131313609, 131318067, 131319531, 131330679, 131331607.

[Reaction sequence 62]
1) L-Ornithine <=> L-Glutamate 5-semialdehyde. L-Ornithine + 2-Oxoglutarate <=> L-Glutamate 5-semialdehyde + L-Glutamate (R00667, EC 2.6.1.13). Catalysed by ornithine--oxo-acid transaminase: 131314189.
2) L-Glutamate 5-semialdehyde <=> (S)-1-Pyrroline-5-carboxylate. L-Glutamate 5-semialdehyde <=> (S)-1-Pyrroline-5-carboxylate + H2O (R03314). Non-enzymatic.
3) (S)-1-Pyrroline-5-carboxylate <=> L-Proline. L-Proline + NAD+ <=> (S)-1-Pyrroline-5-carboxylate + NADH + H+ (R01248, EC 1.5.1.2). Catalysed by pyrroline-5-carboxylate reductase: 131314722, 131318625. Alternatively: L-Proline + NADP+ <=> (S)-1-Pyrroline-5-carboxylate + NADPH + H+ (R01251, EC 1.5.1.2). Catalysed by pyrroline-5-carboxylate reductase: 131314722, 131318625.
4) L-Proline <=> (S)-1-Pyrroline-5-carboxylate. L-Proline + Quinone <=> (S)-1-Pyrroline-5-carboxylate + Hydroquinone (R01253, EC 1.5.5.2). Catalysed by proline dehydrogenase: 131304581, 131335062, 131335063.

[Reaction sequence 63]
1) 5-(2-Hydroxyethyl)-4-methylthiazole <=> 4-Methyl-5-(2-phosphooxyethyl)thiazole. ATP + 5-(2-Hydroxyethyl)-4-methylthiazole <=> ADP + 4-Methyl-5-(2-phosphooxyethyl)thiazole (R04448, EC 2.7.1.50). Catalysed by hydroxyethylthiazole kinase: 131300358.
2) New starting compound: 4-Amino-5-hydroxymethyl-2-methylpyrimidine <=> 4-Amino-2-methyl-5-(phosphooxymethyl)pyrimidine. ATP + 4-Amino-5-hydroxymethyl-2-methylpyrimidine <=> ADP + 4-Amino-2-methyl-5-(phosphooxymethyl)pyrimidine (R03471, EC 2.7.1.49). Catalysed by hydroxymethylpyrimidine kinase / phosphomethylpyrimidine kinase / thiamine-phosphate diphosphorylase: 131308778.
3) 4-Amino-2-methyl-5-(phosphooxymethyl)pyrimidine <=> 4-Amino-5-hydroxymethyl-2-methylpyrimidine diphosphate. ATP + 4-Amino-2-methyl-5-(phosphooxymethyl)pyrimidine <=> ADP + 4-Amino-5-hydroxymethyl-2-methylpyrimidine diphosphate (R04509, EC 2.7.4.7). Catalysed by hydroxymethylpyrimidine kinase / phosphomethylpyrimidine kinase / thiamine-phosphate diphosphorylase: 131308778.
4) 4-Amino-5-hydroxymethyl-2-methylpyrimidine diphosphate + 4-Methyl-5-(2-phosphooxyethyl)thiazole <=> Thiamin monophosphate. 4-Amino-5-hydroxymethyl-2-methylpyrimidine diphosphate + 4-Methyl-5-(2-phosphooxyethyl)thiazole <=> Diphosphate + Thiamin monophosphate (R03223, EC 2.5.1.3). Catalysed by hydroxymethylpyrimidine kinase / phosphomethylpyrimidine kinase / thiamine-phosphate diphosphorylase: 131308778.

[Reaction sequence 64]
1) Lycopene <=> delta-Carotene (R06963, EC 5.5.1.18). Catalysed by lycopene epsilon-cyclase: 131320055.
2) delta-Carotene <=> alpha-Carotene (R06962, EC 5.5.1.19). Catalysed by lycopene beta-cyclase: 131321807.
3) alpha-Carotene <=> Zeinoxanthin. alpha-Carotene + 2 Reduced ferredoxin + H+ + Oxygen <=> Zeinoxanthin + 2 Oxidized ferredoxin + H2O (R07530, EC 1.14.15.24, 1.14.-.-). Catalysed by beta-carotene 3-hydroxylase: 131300256, 131319655; beta-ring hydroxylase: 131327257.
4) Zeinoxanthin <=> Lutein. Zeinoxanthin + [Reduced NADPH---hemoprotein reductase] + Oxygen <=> Lutein + [Oxidized NADPH---hemoprotein reductase] + H2O (R07531, EC 1.14.14.158). Catalysed by carotenoid epsilon hydroxylase: 131324690.

[Reaction sequence 65]
1) Violaxanthin <=> Antheraxanthin. Violaxanthin + Ascorbate <=> Antheraxanthin + Dehydroascorbate + H2O (R07178, EC 1.23.5.1). Catalysed by violaxanthin de-epoxidase: 131303930.
2) Antheraxanthin <=> Zeaxanthin. Antheraxanthin + Ascorbate <=> Zeaxanthin + Dehydroascorbate + H2O (R07179, EC 1.23.5.1). Catalysed by violaxanthin de-epoxidase: 131303930.
3) Zeaxanthin <=> Antheraxanthin. Zeaxanthin + 2 Reduced ferredoxin + 2 H+ + Oxygen <=> Antheraxanthin + 2 Oxidized ferredoxin + H2O (R06946, EC 1.14.15.21). Catalysed by zeaxanthin epoxidase: 131303690, 131334258.
4) Antheraxanthin <=> Violaxanthin. Antheraxanthin + 2 Reduced ferredoxin + 2 H+ + Oxygen <=> Violaxanthin + 2 Oxidized ferredoxin + H2O (R06947, EC 1.14.15.21). Catalysed by zeaxanthin epoxidase: 131303690, 131334258.

[Reaction sequence 66]
1) Lycopene <=> gamma-Carotene (R05341, EC 5.5.1.19). Catalysed by lycopene beta-cyclase: 131321807.
2) gamma-Carotene <=> beta-Carotene (R03824, EC 5.5.1.19). Catalysed by lycopene beta-cyclase: 131321807.
3) beta-Carotene => beta-Cryptoxanthin. beta-Carotene + 2 Reduced ferredoxin + H+ + Oxygen <=> beta-Cryptoxanthin + 2 Oxidized ferredoxin + H2O (R07558, EC 1.14.15.24, 1.14.-.-). Catalysed by beta-carotene 3-hydroxylase: 131300256, 131319655; beta-ring hydroxylase: 131327257.
4) beta-Cryptoxanthin => Zeaxanthin. beta-Cryptoxanthin + 2 Reduced ferredoxin + H+ + Oxygen <=> Zeaxanthin + 2 Oxidized ferredoxin + H2O (R07559, EC 1.14.15.24, 1.14.-.-). Catalysed by beta-carotene 3-hydroxylase: 131300256, 131319655; beta-ring hydroxylase: 131327257.

[Reaction sequence 67]
1) 3-Phospho-D-glycerate <=> 3-Phosphonooxypyruvate. 3-Phospho-D-glycerate + NAD+ <=> 3-Phosphonooxypyruvate + NADH + H+ (R01513, EC 1.1.1.95). Catalysed by D-3-phosphoglycerate dehydrogenase / 2-oxoglutarate reductase: 131309728, 131327962, 131331255.
2) 3-Phosphonooxypyruvate <=> O-Phospho-L-serine. O-Phospho-L-serine + 2-Oxoglutarate <=> 3-Phosphonooxypyruvate + L-Glutamate (R04173, EC 2.6.1.52). Catalysed by phosphoserine aminotransferase: 131303658.
3) O-Phospho-L-serine <=> L-Serine. O-Phospho-L-serine + H2O <=> L-Serine + Orthophosphate (R00582, EC 3.1.3.3). Catalysed by phosphoserine phosphatase: 131299173.

[Reaction sequence 68]
1) L-Glutamate <=> 4-Aminobutanoate. L-Glutamate <=> 4-Aminobutanoate + CO2 (R00261, EC 4.1.1.15). Catalysed by glutamate decarboxylase: 131301354, 131302688.
2) 4-Aminobutanoate <=> Succinate semialdehyde. 4-Aminobutanoate + Pyruvate <=> Succinate semialdehyde + L-Alanine (R10178, EC 2.6.1.96). Catalysed by 4-aminobutyrate---pyruvate transaminase: 131324384.
3) Succinate semialdehyde <=> Succinate. Succinate semialdehyde + NAD+ + H2O <=> Succinate + NADH + H+ (R00713, EC 1.2.1.24). Catalysed by succinate-semialdehyde dehydrogenase, mitochondrial: 131328783.

[Reaction sequence 69]
1) L-Methionine <=> S-Adenosyl-L-methionine. Reaction R00177 (131308688, 131314899, 131320991, 131325475, 131327296), as in step 1 of reaction sequence 17.
2) S-Adenosyl-L-methionine <=> 1-Aminocyclopropane-1-carboxylate. S-Adenosyl-L-methionine <=> 1-Aminocyclopropane-1-carboxylate + 5'-Methylthioadenosine (R00179, EC 4.4.1.14). Catalysed by 1-aminocyclopropane-1-carboxylate synthase: 131303913, 131325805, 131332012; 1-aminocyclopropane-1-carboxylate synthase 1/2/6: 131314874, 131334640.
3) 1-Aminocyclopropane-1-carboxylate <=> Ethylene. 1-Aminocyclopropane-1-carboxylate + Ascorbate + Oxygen <=> Ethylene + Cyanide ion + Dehydroascorbate + CO2 + 2 H2O (R07214, EC 1.14.17.4). Catalysed by aminocyclopropanecarboxylate oxidase: 131307282, 131307307, 131315228, 131320081, 131330728, 131330729, 131330730.

[Reaction sequence 70]
1) Dimethylallyl diphosphate + Isopentenyl diphosphate <=> Geranyl diphosphate. Dimethylallyl diphosphate + Isopentenyl diphosphate <=> Diphosphate + Geranyl diphosphate (R01658, EC 2.5.1.1). Catalysed by farnesyl diphosphate synthase: 131321912; geranylgeranyl diphosphate synthase, type II: 131308244, 131322402, 131329733, 131330498, 131331072; geranyl diphosphate synthase: 131316031, 131326374.
2) Geranyl diphosphate + Isopentenyl diphosphate <=> trans,trans-Farnesyl diphosphate. Geranyl diphosphate + Isopentenyl diphosphate <=> Diphosphate + trans,trans-Farnesyl diphosphate (R02003, EC 2.5.1.10). Catalysed by farnesyl diphosphate synthase: 131321912; geranylgeranyl diphosphate synthase, type II: 131308244, 131322402, 131329733, 131330498, 131331072.
3) trans,trans-Farnesyl diphosphate + Isopentenyl diphosphate <=> Geranylgeranyl diphosphate. trans,trans-Farnesyl diphosphate + Isopentenyl diphosphate <=> Diphosphate + Geranylgeranyl diphosphate (R02061, EC 2.5.1.29). Catalysed by geranylgeranyl diphosphate synthase, type II: 131308244, 131322402, 131329733, 131330498, 131331072.

[Reaction sequence 71]
1) 1D-myo-Inositol 1,3,4-trisphosphate <=> 1D-myo-Inositol 1,3,4,6-tetrakisphosphate. ATP + 1D-myo-Inositol 1,3,4-trisphosphate <=> ADP + 1D-myo-Inositol 1,3,4,6-tetrakisphosphate (R03429, EC 2.7.1.159). Catalysed by inositol-1,3,4-trisphosphate 5/6-kinase / inositol-tetrakisphosphate 1-kinase: 131307817, 131329216, 131333700; inositol-1,3,4-trisphosphate 5/6-kinase: 131301562.
2) 1D-myo-Inositol 1,3,4,6-tetrakisphosphate <=> 1D-myo-Inositol 1,3,4,5,6-pentakisphosphate. ATP + 1D-myo-Inositol 1,3,4,6-tetrakisphosphate <=> ADP + 1D-myo-Inositol 1,3,4,5,6-pentakisphosphate (R03478, EC 2.7.1.140). Catalysed by inositol-polyphosphate multikinase: 131312035, 131335278.
3) 1D-myo-Inositol 1,3,4,5,6-pentakisphosphate <=> Phytic acid. Phytic acid + ADP <=> 1D-myo-Inositol 1,3,4,5,6-pentakisphosphate + ATP (R05202, EC 2.7.1.158). Catalysed by inositol-pentakisphosphate 2-kinase: 131330993, 131333938, 131333939.

[Reaction sequence 72]
1) Naringenin <=> Dihydrokaempferol. Naringenin + 2-Oxoglutarate + Oxygen <=> Dihydrokaempferol + Succinate + CO2 (R02444, EC 1.14.11.9). Catalysed by naringenin 3-dioxygenase: 131298380, 131334463.
2) Dihydrokaempferol <=> cis-3,4-Leucopelargonidin. cis-3,4-Leucopelargonidin + NADP+ <=> Dihydrokaempferol + NADPH + H+ (R03123, EC 1.1.1.219). Catalysed by bifunctional dihydroflavonol 4-reductase/flavanone 4-reductase: 131297914, 131328276.
3) cis-3,4-Leucopelargonidin <=> Pelargonidin. cis-3,4-Leucopelargonidin + 2-Oxoglutarate + Oxygen <=> Pelargonidin + Succinate + CO2 + 2 H2O (R04276, EC 1.14.20.4). Catalysed by anthocyanidin synthase: 131331854.

[Reaction sequence 73]
1) L-Glutamate <=> L-Glutamyl 5-phosphate. ATP + L-Glutamate <=> ADP + L-Glutamyl 5-phosphate (R00239, EC 2.7.2.11). Catalysed by delta-1-pyrroline-5-carboxylate synthetase: 131300117, 131323269.
2) L-Glutamyl 5-phosphate <=> L-Glutamate 5-semialdehyde. L-Glutamate 5-semialdehyde + Orthophosphate + NADP+ <=> L-Glutamyl 5-phosphate + NADPH + H+ (R03313, EC 1.2.1.41). Catalysed by delta-1-pyrroline-5-carboxylate synthetase: 131300117, 131323269.
3) L-Glutamate 5-semialdehyde <=> (S)-1-Pyrroline-5-carboxylate. L-Glutamate 5-semialdehyde <=> (S)-1-Pyrroline-5-carboxylate + H2O (R03314). Non-enzymatic.
4) (S)-1-Pyrroline-5-carboxylate <=> L-Proline. Reaction R01251 (131314722, 131318625), as in step 3 of reaction sequence 62.

[Reaction sequence 74]
1) Triacylglycerol <=> 1,2-Diacyl-sn-glycerol. Triacylglycerol + H2O <=> 1,2-Diacyl-sn-glycerol + Fatty acid (R02250, EC 3.1.1.3). Catalysed by TAG lipase / steryl ester hydrolase / phospholipase A2 / LPA acyltransferase: 131318610, 131324348.
2) 1,2-Diacyl-sn-glycerol <=> 1-Acylglycerol. 1,2-Diacyl-sn-glycerol + H2O <=> 1-Acylglycerol + Fatty acid (R02687, EC 3.1.1.3). Catalysed by TAG lipase / steryl ester hydrolase / phospholipase A2 / LPA acyltransferase: 131318610, 131324348.
3) 1-Acylglycerol <=> Glycerol. 1-Acylglycerol + H2O <=> Glycerol + Fatty acid (R01351, EC 3.1.1.23). Catalysed by acylglycerol lipase: 131312065, 131312938.

[Reaction sequence 75]
1) Choline <=> Betaine aldehyde. Choline + Oxygen + 2 Reduced ferredoxin + 2 H+ <=> Betaine aldehyde + 2 H2O + 2 Oxidized ferredoxin (R07409, EC 1.14.15.7). Catalysed by choline monooxygenase: 131306722.
2) Betaine aldehyde <=> Betaine. Betaine aldehyde + NAD+ + H2O <=> Betaine + NADH + 2 H+ (R02565, EC 1.2.1.8). Catalysed by betaine-aldehyde dehydrogenase: 131299125; aldehyde dehydrogenase family 7 member A1: 131311412. Alternatively: Betaine aldehyde + NADP+ + H2O <=> Betaine + NADPH + 2 H+ (R02566, EC 1.2.1.8). Catalysed by betaine-aldehyde dehydrogenase: 131299125; aldehyde dehydrogenase family 7 member A1: 131311412.

[Reaction sequence 76]
1) Nitrate <=> Nitrite. Nitrite + NAD+ + H2O <=> Nitrate + NADH + H+ (R00794, EC 1.7.1.1, 1.7.1.2). Catalysed by nitrate reductase (NAD(P)H): 131329574. Alternatively: Nitrite + NADP+ + H2O <=> Nitrate + NADPH + H+ (R00796, EC 1.7.1.2, 1.7.1.3). Catalysed by nitrate reductase (NAD(P)H): 131329574.
2) Nitrite <=> Ammonia. Ammonia + 2 H2O + 6 Oxidized ferredoxin <=> Nitrite + 6 Reduced ferredoxin + 6 H+ (R00790, EC 1.7.7.1). Catalysed by ferredoxin-nitrite reductase: 131307784.

[Reaction sequence 77]
1) Pectin <=> Pectate. Pectin + n H2O <=> n Methanol + Pectate (R02362, EC 3.1.1.11). Catalysed by pectinesterase: 131298394, 131300051, 131301758, 131313342, 131314203, 131314674, 131314675, 131314676, 131315041, 131315042, 131315043, 131317649, 131318915, 131319371, 131319419, 131320067, 131320114, 131321291, 131322355, 131323987, 131324538, 131325589, 131326618, 131326782, 131329652, 131331952, 131332272, 131332280, 131332294, 131332303, 131332312, 131332318, 131332325, 131332333, 131332852, 131333284, 131333339, 131335112, 131335544.
2) Pectate <=> Digalacturonate. Pectate + H2O <=> Digalacturonate + Pectate (R02360, EC 3.2.1.15). Catalysed by polygalacturonase: 131304691, 131311573, 131311575, 131312997, 131313003, 131313012, 131316186, 131317524, 131319170, 131334209, 131334328, 131335422.
3) Digalacturonate <=> D-Galacturonate. Digalacturonate + H2O <=> 2 D-Galacturonate (R07413, EC 3.2.1.67). Catalysed by galacturan 1,4-alpha-galacturonidase: 131302876, 131305020, 131305186, 131315047, 131317650, 131325512, 131329882.

[Reaction sequence 78]
1) Ethanolamine <=> Ethanolamine phosphate. ATP + Ethanolamine <=> ADP + Ethanolamine phosphate (R01468, EC 2.7.1.82). Catalysed by ethanolamine kinase: 131320222, 131334810; choline/ethanolamine kinase: 131306545, 131334806.
2) Ethanolamine phosphate <=> CDP-ethanolamine. CTP + Ethanolamine phosphate <=> Diphosphate + CDP-ethanolamine (R02038, EC 2.7.7.14). Catalysed by ethanolamine-phosphate cytidylyltransferase: 131306630, 131324475.
3) CDP-ethanolamine <=> Phosphatidylethanolamine. CDP-ethanolamine + 1,2-Diacyl-sn-glycerol <=> CMP + Phosphatidylethanolamine (R02057, EC 2.7.8.1). Catalysed by ethanolaminephosphotransferase: 131307996, 131310469.

[Reaction sequence 79]
1) Carbamoyl phosphate + L-Ornithine <=> L-Citrulline. Carbamoyl phosphate + L-Ornithine <=> Orthophosphate + L-Citrulline (R01398, EC 2.1.3.3). Catalysed by ornithine carbamoyltransferase: 131334551.
2) L-Citrulline + L-Aspartate <=> N-(L-Arginino)succinate. ATP + L-Citrulline + L-Aspartate <=> AMP + Diphosphate + N-(L-Arginino)succinate (R01954, EC 6.3.4.5). Catalysed by argininosuccinate synthase: 131316867, 131335144.
3) N-(L-Arginino)succinate <=> L-Arginine + Fumarate. N-(L-Arginino)succinate <=> Fumarate + L-Arginine (R01086, EC 4.3.2.1). Catalysed by argininosuccinate lyase: 131331370.

[Reaction sequence 80]
1) UDP-glucose <=> UDP-glucuronate. UDP-glucose + H2O + 2 NAD+ <=> UDP-glucuronate + 2 NADH + 2 H+ (R00286, EC 1.1.1.22). Catalysed by UDPglucose 6-dehydrogenase: 131299200, 131302276, 131310572.

Name of this pathway: Metabolic pathways - Rhododendron vialii
KEGG pathway rvl01100
